ecModel_batch (SysBioChalmers/EnzymeConstrained_humanModels): Fatty acid activation (cytosolic) (part 1 of 3)
Organism: Homo sapiens
589 reactions and 6 genes.

1. (arm) (arm_HMR_0263)
   ATP + CoA + oleate → pmet_HMR_0263  (cytosol)
   Genes: ACSL4 or ACSL3 or ACSL1 or ACSL5

2. (No1) (HMR_0263No1)
   0.0095785 prot_O60488 [extracellular] + pmet_HMR_0263 [cytosol] → AMP [cytosol] + oleoyl-CoA [cytosol] + PPi [cytosol]
   Genes: ACSL4

3. (No2) (HMR_0263No2)
   0.0095785 prot_O95573 [extracellular] + pmet_HMR_0263 [cytosol] → AMP [cytosol] + oleoyl-CoA [cytosol] + PPi [cytosol]
   Genes: ACSL3

4. (No3) (HMR_0263No3)
   0.0095785 prot_P33121 [extracellular] + pmet_HMR_0263 [cytosol] → AMP [cytosol] + oleoyl-CoA [cytosol] + PPi [cytosol]
   Genes: ACSL1

5. (No4) (HMR_0263No4)
   0.0095785 prot_Q9ULC5 [extracellular] + pmet_HMR_0263 [cytosol] → AMP [cytosol] + oleoyl-CoA [cytosol] + PPi [cytosol]
   Genes: ACSL5

6. (arm) (arm_HMR_0188)
   AMP + lauroyl-CoA + PPi → pmet_HMR_0188  (cytosol)
   Genes: ACSL4 or ACSL3 or ACSL1 or ACSL5

7. (No1) (HMR_0188No1)
   pmet_HMR_0188 [cytosol] + 0.00023148 prot_O60488 [extracellular] → ATP [cytosol] + CoA [cytosol] + lauric acid [cytosol]
   Genes: ACSL4

8. (reversible) (arm) (arm_HMR_0188_REV)
   ATP + CoA + lauric acid → pmet_HMR_0188_REV  (cytosol)
   Genes: ACSL4 or ACSL3 or ACSL1 or ACSL5

9. (reversible) (No1) (HMR_0188_REVNo1)
   0.0095785 prot_O60488 [extracellular] + pmet_HMR_0188_REV [cytosol] → AMP [cytosol] + lauroyl-CoA [cytosol] + PPi [cytosol]
   Genes: ACSL4

10. (reversible) (No2) (HMR_0188_REVNo2)
   0.0095785 prot_O95573 [extracellular] + pmet_HMR_0188_REV [cytosol] → AMP [cytosol] + lauroyl-CoA [cytosol] + PPi [cytosol]
   Genes: ACSL3

11. (reversible) (No3) (HMR_0188_REVNo3)
   0.0095785 prot_P33121 [extracellular] + pmet_HMR_0188_REV [cytosol] → AMP [cytosol] + lauroyl-CoA [cytosol] + PPi [cytosol]
   Genes: ACSL1

12. (reversible) (No4) (HMR_0188_REVNo4)
   0.0095785 prot_Q9ULC5 [extracellular] + pmet_HMR_0188_REV [cytosol] → AMP [cytosol] + lauroyl-CoA [cytosol] + PPi [cytosol]
   Genes: ACSL5

13. (No2) (HMR_0188No2)
   pmet_HMR_0188 [cytosol] + 0.00023148 prot_O95573 [extracellular] → ATP [cytosol] + CoA [cytosol] + lauric acid [cytosol]
   Genes: ACSL3

14. (No3) (HMR_0188No3)
   pmet_HMR_0188 [cytosol] + 0.00023148 prot_P33121 [extracellular] → ATP [cytosol] + CoA [cytosol] + lauric acid [cytosol]
   Genes: ACSL1

15. (No4) (HMR_0188No4)
   pmet_HMR_0188 [cytosol] + 0.00023148 prot_Q9ULC5 [extracellular] → ATP [cytosol] + CoA [cytosol] + lauric acid [cytosol]
   Genes: ACSL5

16. (arm) (arm_HMR_0192)
   AMP + PPi + tridecanoyl-CoA → pmet_HMR_0192  (cytosol)
   Genes: ACSL4 or ACSL3 or ACSL1 or ACSL5

17. (No1) (HMR_0192No1)
   0.00023148 prot_O60488 [extracellular] + pmet_HMR_0192 [cytosol] → ATP [cytosol] + CoA [cytosol] + tridecylic acid [cytosol]
   Genes: ACSL4

18. (reversible) (arm) (arm_HMR_0192_REV)
   ATP + CoA + tridecylic acid → pmet_HMR_0192_REV  (cytosol)
   Genes: ACSL4 or ACSL3 or ACSL1 or ACSL5

19. (reversible) (No1) (HMR_0192_REVNo1)
   0.0095785 prot_O60488 [extracellular] + pmet_HMR_0192_REV [cytosol] → AMP [cytosol] + PPi [cytosol] + tridecanoyl-CoA [cytosol]
   Genes: ACSL4

20. (reversible) (No2) (HMR_0192_REVNo2)
   0.0095785 prot_O95573 [extracellular] + pmet_HMR_0192_REV [cytosol] → AMP [cytosol] + PPi [cytosol] + tridecanoyl-CoA [cytosol]
   Genes: ACSL3

21. (reversible) (No3) (HMR_0192_REVNo3)
   0.0095785 prot_P33121 [extracellular] + pmet_HMR_0192_REV [cytosol] → AMP [cytosol] + PPi [cytosol] + tridecanoyl-CoA [cytosol]
   Genes: ACSL1

22. (reversible) (No4) (HMR_0192_REVNo4)
   0.0095785 prot_Q9ULC5 [extracellular] + pmet_HMR_0192_REV [cytosol] → AMP [cytosol] + PPi [cytosol] + tridecanoyl-CoA [cytosol]
   Genes: ACSL5

23. (No2) (HMR_0192No2)
   0.00023148 prot_O95573 [extracellular] + pmet_HMR_0192 [cytosol] → ATP [cytosol] + CoA [cytosol] + tridecylic acid [cytosol]
   Genes: ACSL3

24. (No3) (HMR_0192No3)
   0.00023148 prot_P33121 [extracellular] + pmet_HMR_0192 [cytosol] → ATP [cytosol] + CoA [cytosol] + tridecylic acid [cytosol]
   Genes: ACSL1

25. (No4) (HMR_0192No4)
   0.00023148 prot_Q9ULC5 [extracellular] + pmet_HMR_0192 [cytosol] → ATP [cytosol] + CoA [cytosol] + tridecylic acid [cytosol]
   Genes: ACSL5

26. (arm) (arm_HMR_0196)
   AMP + myristoyl-CoA + PPi → pmet_HMR_0196  (cytosol)
   Genes: ACSL4 or ACSL3 or ACSL1 or ACSL5

27. (No1) (HMR_0196No1)
   0.00023148 prot_O60488 [extracellular] + pmet_HMR_0196 [cytosol] → ATP [cytosol] + CoA [cytosol] + myristic acid [cytosol]
   Genes: ACSL4

28. (reversible) (arm) (arm_HMR_0196_REV)
   ATP + CoA + myristic acid → pmet_HMR_0196_REV  (cytosol)
   Genes: ACSL4 or ACSL3 or ACSL1 or ACSL5

29. (reversible) (No1) (HMR_0196_REVNo1)
   0.0095785 prot_O60488 [extracellular] + pmet_HMR_0196_REV [cytosol] → AMP [cytosol] + myristoyl-CoA [cytosol] + PPi [cytosol]
   Genes: ACSL4

30. (reversible) (No2) (HMR_0196_REVNo2)
   0.0095785 prot_O95573 [extracellular] + pmet_HMR_0196_REV [cytosol] → AMP [cytosol] + myristoyl-CoA [cytosol] + PPi [cytosol]
   Genes: ACSL3

31. (reversible) (No3) (HMR_0196_REVNo3)
   0.0095785 prot_P33121 [extracellular] + pmet_HMR_0196_REV [cytosol] → AMP [cytosol] + myristoyl-CoA [cytosol] + PPi [cytosol]
   Genes: ACSL1

32. (reversible) (No4) (HMR_0196_REVNo4)
   0.0095785 prot_Q9ULC5 [extracellular] + pmet_HMR_0196_REV [cytosol] → AMP [cytosol] + myristoyl-CoA [cytosol] + PPi [cytosol]
   Genes: ACSL5

33. (No2) (HMR_0196No2)
   0.00023148 prot_O95573 [extracellular] + pmet_HMR_0196 [cytosol] → ATP [cytosol] + CoA [cytosol] + myristic acid [cytosol]
   Genes: ACSL3

34. (No3) (HMR_0196No3)
   0.00023148 prot_P33121 [extracellular] + pmet_HMR_0196 [cytosol] → ATP [cytosol] + CoA [cytosol] + myristic acid [cytosol]
   Genes: ACSL1

35. (No4) (HMR_0196No4)
   0.00023148 prot_Q9ULC5 [extracellular] + pmet_HMR_0196 [cytosol] → ATP [cytosol] + CoA [cytosol] + myristic acid [cytosol]
   Genes: ACSL5

36. (arm) (arm_HMR_0200)
   (9E)-tetradecenoic acid + ATP + CoA → pmet_HMR_0200  (cytosol)
   Genes: ACSL4 or ACSL3 or ACSL1 or ACSL5

37. (No1) (HMR_0200No1)
   0.0095785 prot_O60488 [extracellular] + pmet_HMR_0200 [cytosol] → (9E)-tetradecenoyl-CoA [cytosol] + AMP [cytosol] + PPi [cytosol]
   Genes: ACSL4

38. (reversible) (arm) (arm_HMR_0200_REV)
   (9E)-tetradecenoyl-CoA + AMP + PPi → pmet_HMR_0200_REV  (cytosol)
   Genes: ACSL4 or ACSL3 or ACSL1 or ACSL5

39. (reversible) (No1) (HMR_0200_REVNo1)
   0.00023148 prot_O60488 [extracellular] + pmet_HMR_0200_REV [cytosol] → (9E)-tetradecenoic acid [cytosol] + ATP [cytosol] + CoA [cytosol]
   Genes: ACSL4

40. (reversible) (No2) (HMR_0200_REVNo2)
   0.00023148 prot_O95573 [extracellular] + pmet_HMR_0200_REV [cytosol] → (9E)-tetradecenoic acid [cytosol] + ATP [cytosol] + CoA [cytosol]
   Genes: ACSL3

41. (reversible) (No3) (HMR_0200_REVNo3)
   0.00023148 prot_P33121 [extracellular] + pmet_HMR_0200_REV [cytosol] → (9E)-tetradecenoic acid [cytosol] + ATP [cytosol] + CoA [cytosol]
   Genes: ACSL1

42. (reversible) (No4) (HMR_0200_REVNo4)
   0.00023148 prot_Q9ULC5 [extracellular] + pmet_HMR_0200_REV [cytosol] → (9E)-tetradecenoic acid [cytosol] + ATP [cytosol] + CoA [cytosol]
   Genes: ACSL5

43. (No2) (HMR_0200No2)
   0.0095785 prot_O95573 [extracellular] + pmet_HMR_0200 [cytosol] → (9E)-tetradecenoyl-CoA [cytosol] + AMP [cytosol] + PPi [cytosol]
   Genes: ACSL3

44. (No3) (HMR_0200No3)
   0.0095785 prot_P33121 [extracellular] + pmet_HMR_0200 [cytosol] → (9E)-tetradecenoyl-CoA [cytosol] + AMP [cytosol] + PPi [cytosol]
   Genes: ACSL1

45. (No4) (HMR_0200No4)
   0.0095785 prot_Q9ULC5 [extracellular] + pmet_HMR_0200 [cytosol] → (9E)-tetradecenoyl-CoA [cytosol] + AMP [cytosol] + PPi [cytosol]
   Genes: ACSL5

46. (arm) (arm_HMR_0204)
   (7Z)-tetradecenoic acid + ATP + CoA → pmet_HMR_0204  (cytosol)
   Genes: ACSL4 or ACSL3 or ACSL1 or ACSL5

47. (No1) (HMR_0204No1)
   0.0095785 prot_O60488 [extracellular] + pmet_HMR_0204 [cytosol] → (7Z)-tetradecenoyl-CoA [cytosol] + AMP [cytosol] + PPi [cytosol]
   Genes: ACSL4

48. (reversible) (arm) (arm_HMR_0204_REV)
   (7Z)-tetradecenoyl-CoA + AMP + PPi → pmet_HMR_0204_REV  (cytosol)
   Genes: ACSL4 or ACSL3 or ACSL1 or ACSL5

49. (reversible) (No1) (HMR_0204_REVNo1)
   0.00023148 prot_O60488 [extracellular] + pmet_HMR_0204_REV [cytosol] → (7Z)-tetradecenoic acid [cytosol] + ATP [cytosol] + CoA [cytosol]
   Genes: ACSL4

50. (reversible) (No2) (HMR_0204_REVNo2)
   0.00023148 prot_O95573 [extracellular] + pmet_HMR_0204_REV [cytosol] → (7Z)-tetradecenoic acid [cytosol] + ATP [cytosol] + CoA [cytosol]
   Genes: ACSL3

51. (reversible) (No3) (HMR_0204_REVNo3)
   0.00023148 prot_P33121 [extracellular] + pmet_HMR_0204_REV [cytosol] → (7Z)-tetradecenoic acid [cytosol] + ATP [cytosol] + CoA [cytosol]
   Genes: ACSL1

52. (reversible) (No4) (HMR_0204_REVNo4)
   0.00023148 prot_Q9ULC5 [extracellular] + pmet_HMR_0204_REV [cytosol] → (7Z)-tetradecenoic acid [cytosol] + ATP [cytosol] + CoA [cytosol]
   Genes: ACSL5

53. (No2) (HMR_0204No2)
   0.0095785 prot_O95573 [extracellular] + pmet_HMR_0204 [cytosol] → (7Z)-tetradecenoyl-CoA [cytosol] + AMP [cytosol] + PPi [cytosol]
   Genes: ACSL3

54. (No3) (HMR_0204No3)
   0.0095785 prot_P33121 [extracellular] + pmet_HMR_0204 [cytosol] → (7Z)-tetradecenoyl-CoA [cytosol] + AMP [cytosol] + PPi [cytosol]
   Genes: ACSL1

55. (No4) (HMR_0204No4)
   0.0095785 prot_Q9ULC5 [extracellular] + pmet_HMR_0204 [cytosol] → (7Z)-tetradecenoyl-CoA [cytosol] + AMP [cytosol] + PPi [cytosol]
   Genes: ACSL5

56. (arm) (arm_HMR_0209)
   5-tetradecenoyl-CoA + AMP + PPi → pmet_HMR_0209  (cytosol)
   Genes: ACSL4 or ACSL3 or ACSL1 or ACSL5

57. (No1) (HMR_0209No1)
   0.00023148 prot_O60488 [extracellular] + pmet_HMR_0209 [cytosol] → ATP [cytosol] + CoA [cytosol] + physeteric acid [cytosol]
   Genes: ACSL4

58. (reversible) (arm) (arm_HMR_0209_REV)
   ATP + CoA + physeteric acid → pmet_HMR_0209_REV  (cytosol)
   Genes: ACSL4 or ACSL3 or ACSL1 or ACSL5

59. (reversible) (No1) (HMR_0209_REVNo1)
   0.0095785 prot_O60488 [extracellular] + pmet_HMR_0209_REV [cytosol] → 5-tetradecenoyl-CoA [cytosol] + AMP [cytosol] + PPi [cytosol]
   Genes: ACSL4

60. (reversible) (No2) (HMR_0209_REVNo2)
   0.0095785 prot_O95573 [extracellular] + pmet_HMR_0209_REV [cytosol] → 5-tetradecenoyl-CoA [cytosol] + AMP [cytosol] + PPi [cytosol]
   Genes: ACSL3

61. (reversible) (No3) (HMR_0209_REVNo3)
   0.0095785 prot_P33121 [extracellular] + pmet_HMR_0209_REV [cytosol] → 5-tetradecenoyl-CoA [cytosol] + AMP [cytosol] + PPi [cytosol]
   Genes: ACSL1

62. (reversible) (No4) (HMR_0209_REVNo4)
   0.0095785 prot_Q9ULC5 [extracellular] + pmet_HMR_0209_REV [cytosol] → 5-tetradecenoyl-CoA [cytosol] + AMP [cytosol] + PPi [cytosol]
   Genes: ACSL5

63. (No2) (HMR_0209No2)
   0.00023148 prot_O95573 [extracellular] + pmet_HMR_0209 [cytosol] → ATP [cytosol] + CoA [cytosol] + physeteric acid [cytosol]
   Genes: ACSL3

64. (No3) (HMR_0209No3)
   0.00023148 prot_P33121 [extracellular] + pmet_HMR_0209 [cytosol] → ATP [cytosol] + CoA [cytosol] + physeteric acid [cytosol]
   Genes: ACSL1

65. (No4) (HMR_0209No4)
   0.00023148 prot_Q9ULC5 [extracellular] + pmet_HMR_0209 [cytosol] → ATP [cytosol] + CoA [cytosol] + physeteric acid [cytosol]
   Genes: ACSL5

66. (arm) (arm_HMR_0213)
   AMP + pentadecanoyl-CoA + PPi → pmet_HMR_0213  (cytosol)
   Genes: ACSL4 or ACSL3 or ACSL1 or ACSL5

67. (No1) (HMR_0213No1)
   0.00023148 prot_O60488 [extracellular] + pmet_HMR_0213 [cytosol] → ATP [cytosol] + CoA [cytosol] + pentadecylic acid [cytosol]
   Genes: ACSL4

68. (reversible) (arm) (arm_HMR_0213_REV)
   ATP + CoA + pentadecylic acid → pmet_HMR_0213_REV  (cytosol)
   Genes: ACSL4 or ACSL3 or ACSL1 or ACSL5

69. (reversible) (No1) (HMR_0213_REVNo1)
   0.0095785 prot_O60488 [extracellular] + pmet_HMR_0213_REV [cytosol] → AMP [cytosol] + pentadecanoyl-CoA [cytosol] + PPi [cytosol]
   Genes: ACSL4

70. (reversible) (No2) (HMR_0213_REVNo2)
   0.0095785 prot_O95573 [extracellular] + pmet_HMR_0213_REV [cytosol] → AMP [cytosol] + pentadecanoyl-CoA [cytosol] + PPi [cytosol]
   Genes: ACSL3

71. (reversible) (No3) (HMR_0213_REVNo3)
   0.0095785 prot_P33121 [extracellular] + pmet_HMR_0213_REV [cytosol] → AMP [cytosol] + pentadecanoyl-CoA [cytosol] + PPi [cytosol]
   Genes: ACSL1

72. (reversible) (No4) (HMR_0213_REVNo4)
   0.0095785 prot_Q9ULC5 [extracellular] + pmet_HMR_0213_REV [cytosol] → AMP [cytosol] + pentadecanoyl-CoA [cytosol] + PPi [cytosol]
   Genes: ACSL5

73. (No2) (HMR_0213No2)
   0.00023148 prot_O95573 [extracellular] + pmet_HMR_0213 [cytosol] → ATP [cytosol] + CoA [cytosol] + pentadecylic acid [cytosol]
   Genes: ACSL3

74. (No3) (HMR_0213No3)
   0.00023148 prot_P33121 [extracellular] + pmet_HMR_0213 [cytosol] → ATP [cytosol] + CoA [cytosol] + pentadecylic acid [cytosol]
   Genes: ACSL1

75. (No4) (HMR_0213No4)
   0.00023148 prot_Q9ULC5 [extracellular] + pmet_HMR_0213 [cytosol] → ATP [cytosol] + CoA [cytosol] + pentadecylic acid [cytosol]
   Genes: ACSL5

76. (arm) (arm_HMR_0217)
   AMP + palmitoyl-CoA + PPi → pmet_HMR_0217  (cytosol)
   Genes: ACSL4 or ACSL3 or ACSL1 or ACSL5

77. (No1) (HMR_0217No1)
   0.00023148 prot_O60488 [extracellular] + pmet_HMR_0217 [cytosol] → ATP [cytosol] + CoA [cytosol] + palmitate [cytosol]
   Genes: ACSL4

78. (reversible) (arm) (arm_HMR_0217_REV)
   ATP + CoA + palmitate → pmet_HMR_0217_REV  (cytosol)
   Genes: ACSL4 or ACSL3 or ACSL1 or ACSL5

79. (reversible) (No1) (HMR_0217_REVNo1)
   0.0095785 prot_O60488 [extracellular] + pmet_HMR_0217_REV [cytosol] → AMP [cytosol] + palmitoyl-CoA [cytosol] + PPi [cytosol]
   Genes: ACSL4

80. (reversible) (No2) (HMR_0217_REVNo2)
   0.0095785 prot_O95573 [extracellular] + pmet_HMR_0217_REV [cytosol] → AMP [cytosol] + palmitoyl-CoA [cytosol] + PPi [cytosol]
   Genes: ACSL3

81. (reversible) (No3) (HMR_0217_REVNo3)
   0.0095785 prot_P33121 [extracellular] + pmet_HMR_0217_REV [cytosol] → AMP [cytosol] + palmitoyl-CoA [cytosol] + PPi [cytosol]
   Genes: ACSL1

82. (reversible) (No4) (HMR_0217_REVNo4)
   0.0095785 prot_Q9ULC5 [extracellular] + pmet_HMR_0217_REV [cytosol] → AMP [cytosol] + palmitoyl-CoA [cytosol] + PPi [cytosol]
   Genes: ACSL5

83. (No2) (HMR_0217No2)
   0.00023148 prot_O95573 [extracellular] + pmet_HMR_0217 [cytosol] → ATP [cytosol] + CoA [cytosol] + palmitate [cytosol]
   Genes: ACSL3

84. (No3) (HMR_0217No3)
   0.00023148 prot_P33121 [extracellular] + pmet_HMR_0217 [cytosol] → ATP [cytosol] + CoA [cytosol] + palmitate [cytosol]
   Genes: ACSL1

85. (No4) (HMR_0217No4)
   0.00023148 prot_Q9ULC5 [extracellular] + pmet_HMR_0217 [cytosol] → ATP [cytosol] + CoA [cytosol] + palmitate [cytosol]
   Genes: ACSL5

86. (arm) (arm_HMR_0226)
   AMP + palmitoleoyl-CoA + PPi → pmet_HMR_0226  (cytosol)
   Genes: ACSL4 or ACSL3 or ACSL1 or ACSL5

87. (No1) (HMR_0226No1)
   0.00023148 prot_O60488 [extracellular] + pmet_HMR_0226 [cytosol] → ATP [cytosol] + CoA [cytosol] + palmitolate [cytosol]
   Genes: ACSL4

88. (reversible) (arm) (arm_HMR_0226_REV)
   ATP + CoA + palmitolate → pmet_HMR_0226_REV  (cytosol)
   Genes: ACSL4 or ACSL3 or ACSL1 or ACSL5

89. (reversible) (No1) (HMR_0226_REVNo1)
   0.0095785 prot_O60488 [extracellular] + pmet_HMR_0226_REV [cytosol] → AMP [cytosol] + palmitoleoyl-CoA [cytosol] + PPi [cytosol]
   Genes: ACSL4

90. (reversible) (No2) (HMR_0226_REVNo2)
   0.0095785 prot_O95573 [extracellular] + pmet_HMR_0226_REV [cytosol] → AMP [cytosol] + palmitoleoyl-CoA [cytosol] + PPi [cytosol]
   Genes: ACSL3

91. (reversible) (No3) (HMR_0226_REVNo3)
   0.0095785 prot_P33121 [extracellular] + pmet_HMR_0226_REV [cytosol] → AMP [cytosol] + palmitoleoyl-CoA [cytosol] + PPi [cytosol]
   Genes: ACSL1

92. (reversible) (No4) (HMR_0226_REVNo4)
   0.0095785 prot_Q9ULC5 [extracellular] + pmet_HMR_0226_REV [cytosol] → AMP [cytosol] + palmitoleoyl-CoA [cytosol] + PPi [cytosol]
   Genes: ACSL5

93. (No2) (HMR_0226No2)
   0.00023148 prot_O95573 [extracellular] + pmet_HMR_0226 [cytosol] → ATP [cytosol] + CoA [cytosol] + palmitolate [cytosol]
   Genes: ACSL3

94. (No3) (HMR_0226No3)
   0.00023148 prot_P33121 [extracellular] + pmet_HMR_0226 [cytosol] → ATP [cytosol] + CoA [cytosol] + palmitolate [cytosol]
   Genes: ACSL1

95. (No4) (HMR_0226No4)
   0.00023148 prot_Q9ULC5 [extracellular] + pmet_HMR_0226 [cytosol] → ATP [cytosol] + CoA [cytosol] + palmitolate [cytosol]
   Genes: ACSL5

96. (arm) (arm_HMR_0233)
   7-hexadecenoyl-CoA + AMP + PPi → pmet_HMR_0233  (cytosol)
   Genes: ACSL4 or ACSL3 or ACSL1 or ACSL5

97. (No1) (HMR_0233No1)
   0.00023148 prot_O60488 [extracellular] + pmet_HMR_0233 [cytosol] → 7-palmitoleic acid [cytosol] + ATP [cytosol] + CoA [cytosol]
   Genes: ACSL4

98. (reversible) (arm) (arm_HMR_0233_REV)
   7-palmitoleic acid + ATP + CoA → pmet_HMR_0233_REV  (cytosol)
   Genes: ACSL4 or ACSL3 or ACSL1 or ACSL5

99. (reversible) (No1) (HMR_0233_REVNo1)
   0.0095785 prot_O60488 [extracellular] + pmet_HMR_0233_REV [cytosol] → 7-hexadecenoyl-CoA [cytosol] + AMP [cytosol] + PPi [cytosol]
   Genes: ACSL4

100. (reversible) (No2) (HMR_0233_REVNo2)
   0.0095785 prot_O95573 [extracellular] + pmet_HMR_0233_REV [cytosol] → 7-hexadecenoyl-CoA [cytosol] + AMP [cytosol] + PPi [cytosol]
   Genes: ACSL3

101. (reversible) (No3) (HMR_0233_REVNo3)
   0.0095785 prot_P33121 [extracellular] + pmet_HMR_0233_REV [cytosol] → 7-hexadecenoyl-CoA [cytosol] + AMP [cytosol] + PPi [cytosol]
   Genes: ACSL1

102. (reversible) (No4) (HMR_0233_REVNo4)
   0.0095785 prot_Q9ULC5 [extracellular] + pmet_HMR_0233_REV [cytosol] → 7-hexadecenoyl-CoA [cytosol] + AMP [cytosol] + PPi [cytosol]
   Genes: ACSL5

103. (No2) (HMR_0233No2)
   0.00023148 prot_O95573 [extracellular] + pmet_HMR_0233 [cytosol] → 7-palmitoleic acid [cytosol] + ATP [cytosol] + CoA [cytosol]
   Genes: ACSL3

104. (No3) (HMR_0233No3)
   0.00023148 prot_P33121 [extracellular] + pmet_HMR_0233 [cytosol] → 7-palmitoleic acid [cytosol] + ATP [cytosol] + CoA [cytosol]
   Genes: ACSL1

105. (No4) (HMR_0233No4)
   0.00023148 prot_Q9ULC5 [extracellular] + pmet_HMR_0233 [cytosol] → 7-palmitoleic acid [cytosol] + ATP [cytosol] + CoA [cytosol]
   Genes: ACSL5

106. (arm) (arm_HMR_0237)
   AMP + heptadecanoyl-CoA + PPi → pmet_HMR_0237  (cytosol)
   Genes: ACSL4 or ACSL3 or ACSL1 or ACSL5

107. (No1) (HMR_0237No1)
   0.00023148 prot_O60488 [extracellular] + pmet_HMR_0237 [cytosol] → ATP [cytosol] + CoA [cytosol] + margaric acid [cytosol]
   Genes: ACSL4

108. (reversible) (arm) (arm_HMR_0237_REV)
   ATP + CoA + margaric acid → pmet_HMR_0237_REV  (cytosol)
   Genes: ACSL4 or ACSL3 or ACSL1 or ACSL5

109. (reversible) (No1) (HMR_0237_REVNo1)
   0.0095785 prot_O60488 [extracellular] + pmet_HMR_0237_REV [cytosol] → AMP [cytosol] + heptadecanoyl-CoA [cytosol] + PPi [cytosol]
   Genes: ACSL4

110. (reversible) (No2) (HMR_0237_REVNo2)
   0.0095785 prot_O95573 [extracellular] + pmet_HMR_0237_REV [cytosol] → AMP [cytosol] + heptadecanoyl-CoA [cytosol] + PPi [cytosol]
   Genes: ACSL3

111. (reversible) (No3) (HMR_0237_REVNo3)
   0.0095785 prot_P33121 [extracellular] + pmet_HMR_0237_REV [cytosol] → AMP [cytosol] + heptadecanoyl-CoA [cytosol] + PPi [cytosol]
   Genes: ACSL1

112. (reversible) (No4) (HMR_0237_REVNo4)
   0.0095785 prot_Q9ULC5 [extracellular] + pmet_HMR_0237_REV [cytosol] → AMP [cytosol] + heptadecanoyl-CoA [cytosol] + PPi [cytosol]
   Genes: ACSL5

113. (No2) (HMR_0237No2)
   0.00023148 prot_O95573 [extracellular] + pmet_HMR_0237 [cytosol] → ATP [cytosol] + CoA [cytosol] + margaric acid [cytosol]
   Genes: ACSL3

114. (No3) (HMR_0237No3)
   0.00023148 prot_P33121 [extracellular] + pmet_HMR_0237 [cytosol] → ATP [cytosol] + CoA [cytosol] + margaric acid [cytosol]
   Genes: ACSL1

115. (No4) (HMR_0237No4)
   0.00023148 prot_Q9ULC5 [extracellular] + pmet_HMR_0237 [cytosol] → ATP [cytosol] + CoA [cytosol] + margaric acid [cytosol]
   Genes: ACSL5

116. (arm) (arm_HMR_0241)
   (10Z)-heptadecenoic acid + ATP + CoA → pmet_HMR_0241  (cytosol)
   Genes: ACSL4 or ACSL3 or ACSL1 or ACSL5

117. (No1) (HMR_0241No1)
   0.0095785 prot_O60488 [extracellular] + pmet_HMR_0241 [cytosol] → (10Z)-heptadecenoyl-CoA [cytosol] + AMP [cytosol] + PPi [cytosol]
   Genes: ACSL4

118. (reversible) (arm) (arm_HMR_0241_REV)
   (10Z)-heptadecenoyl-CoA + AMP + PPi → pmet_HMR_0241_REV  (cytosol)
   Genes: ACSL4 or ACSL3 or ACSL1 or ACSL5

119. (reversible) (No1) (HMR_0241_REVNo1)
   0.00023148 prot_O60488 [extracellular] + pmet_HMR_0241_REV [cytosol] → (10Z)-heptadecenoic acid [cytosol] + ATP [cytosol] + CoA [cytosol]
   Genes: ACSL4

120. (reversible) (No2) (HMR_0241_REVNo2)
   0.00023148 prot_O95573 [extracellular] + pmet_HMR_0241_REV [cytosol] → (10Z)-heptadecenoic acid [cytosol] + ATP [cytosol] + CoA [cytosol]
   Genes: ACSL3

121. (reversible) (No3) (HMR_0241_REVNo3)
   0.00023148 prot_P33121 [extracellular] + pmet_HMR_0241_REV [cytosol] → (10Z)-heptadecenoic acid [cytosol] + ATP [cytosol] + CoA [cytosol]
   Genes: ACSL1

122. (reversible) (No4) (HMR_0241_REVNo4)
   0.00023148 prot_Q9ULC5 [extracellular] + pmet_HMR_0241_REV [cytosol] → (10Z)-heptadecenoic acid [cytosol] + ATP [cytosol] + CoA [cytosol]
   Genes: ACSL5

123. (No2) (HMR_0241No2)
   0.0095785 prot_O95573 [extracellular] + pmet_HMR_0241 [cytosol] → (10Z)-heptadecenoyl-CoA [cytosol] + AMP [cytosol] + PPi [cytosol]
   Genes: ACSL3

124. (No3) (HMR_0241No3)
   0.0095785 prot_P33121 [extracellular] + pmet_HMR_0241 [cytosol] → (10Z)-heptadecenoyl-CoA [cytosol] + AMP [cytosol] + PPi [cytosol]
   Genes: ACSL1

125. (No4) (HMR_0241No4)
   0.0095785 prot_Q9ULC5 [extracellular] + pmet_HMR_0241 [cytosol] → (10Z)-heptadecenoyl-CoA [cytosol] + AMP [cytosol] + PPi [cytosol]
   Genes: ACSL5

126. (arm) (arm_HMR_0245)
   9-heptadecenoyl-CoA + AMP + PPi → pmet_HMR_0245  (cytosol)
   Genes: ACSL4 or ACSL3 or ACSL1 or ACSL5

127. (No1) (HMR_0245No1)
   0.00023148 prot_O60488 [extracellular] + pmet_HMR_0245 [cytosol] → 9-heptadecylenic acid [cytosol] + ATP [cytosol] + CoA [cytosol]
   Genes: ACSL4

128. (reversible) (arm) (arm_HMR_0245_REV)
   9-heptadecylenic acid + ATP + CoA → pmet_HMR_0245_REV  (cytosol)
   Genes: ACSL4 or ACSL3 or ACSL1 or ACSL5

129. (reversible) (No1) (HMR_0245_REVNo1)
   0.0095785 prot_O60488 [extracellular] + pmet_HMR_0245_REV [cytosol] → 9-heptadecenoyl-CoA [cytosol] + AMP [cytosol] + PPi [cytosol]
   Genes: ACSL4

130. (reversible) (No2) (HMR_0245_REVNo2)
   0.0095785 prot_O95573 [extracellular] + pmet_HMR_0245_REV [cytosol] → 9-heptadecenoyl-CoA [cytosol] + AMP [cytosol] + PPi [cytosol]
   Genes: ACSL3

131. (reversible) (No3) (HMR_0245_REVNo3)
   0.0095785 prot_P33121 [extracellular] + pmet_HMR_0245_REV [cytosol] → 9-heptadecenoyl-CoA [cytosol] + AMP [cytosol] + PPi [cytosol]
   Genes: ACSL1

132. (reversible) (No4) (HMR_0245_REVNo4)
   0.0095785 prot_Q9ULC5 [extracellular] + pmet_HMR_0245_REV [cytosol] → 9-heptadecenoyl-CoA [cytosol] + AMP [cytosol] + PPi [cytosol]
   Genes: ACSL5

133. (No2) (HMR_0245No2)
   0.00023148 prot_O95573 [extracellular] + pmet_HMR_0245 [cytosol] → 9-heptadecylenic acid [cytosol] + ATP [cytosol] + CoA [cytosol]
   Genes: ACSL3

134. (No3) (HMR_0245No3)
   0.00023148 prot_P33121 [extracellular] + pmet_HMR_0245 [cytosol] → 9-heptadecylenic acid [cytosol] + ATP [cytosol] + CoA [cytosol]
   Genes: ACSL1

135. (No4) (HMR_0245No4)
   0.00023148 prot_Q9ULC5 [extracellular] + pmet_HMR_0245 [cytosol] → 9-heptadecylenic acid [cytosol] + ATP [cytosol] + CoA [cytosol]
   Genes: ACSL5

136. (arm) (arm_HMR_0249)
   AMP + PPi + stearoyl-CoA → pmet_HMR_0249  (cytosol)
   Genes: ACSL4 or ACOT2 or ACSL3 or ACSL1 or ACOT4 or ACSL5

137. (No1) (HMR_0249No1)
   0.00023148 prot_O60488 [extracellular] + pmet_HMR_0249 [cytosol] → ATP [cytosol] + CoA [cytosol] + stearate [cytosol]
   Genes: ACSL4

138. (reversible) (arm) (arm_HMR_0249_REV)
   ATP + CoA + stearate → pmet_HMR_0249_REV  (cytosol)
   Genes: ACSL4 or ACOT2 or ACSL3 or ACSL1 or ACOT4 or ACSL5

139. (reversible) (No1) (HMR_0249_REVNo1)
   0.0095785 prot_O60488 [extracellular] + pmet_HMR_0249_REV [cytosol] → AMP [cytosol] + PPi [cytosol] + stearoyl-CoA [cytosol]
   Genes: ACSL4

140. (reversible) (No2) (HMR_0249_REVNo2)
   8.4175e-07 prot_P49753 [extracellular] + pmet_HMR_0249_REV [cytosol] → AMP [cytosol] + PPi [cytosol] + stearoyl-CoA [cytosol]
   Genes: ACOT2

141. (reversible) (No3) (HMR_0249_REVNo3)
   0.0095785 prot_O95573 [extracellular] + pmet_HMR_0249_REV [cytosol] → AMP [cytosol] + PPi [cytosol] + stearoyl-CoA [cytosol]
   Genes: ACSL3

142. (reversible) (No4) (HMR_0249_REVNo4)
   0.0095785 prot_P33121 [extracellular] + pmet_HMR_0249_REV [cytosol] → AMP [cytosol] + PPi [cytosol] + stearoyl-CoA [cytosol]
   Genes: ACSL1

143. (reversible) (No5) (HMR_0249_REVNo5)
   8.4175e-07 prot_Q8N9L9 [extracellular] + pmet_HMR_0249_REV [cytosol] → AMP [cytosol] + PPi [cytosol] + stearoyl-CoA [cytosol]
   Genes: ACOT4

144. (reversible) (No6) (HMR_0249_REVNo6)
   0.0095785 prot_Q9ULC5 [extracellular] + pmet_HMR_0249_REV [cytosol] → AMP [cytosol] + PPi [cytosol] + stearoyl-CoA [cytosol]
   Genes: ACSL5

145. (No2) (HMR_0249No2)
   pmet_HMR_0249 [cytosol] + 0.01462 prot_P49753 [extracellular] → ATP [cytosol] + CoA [cytosol] + stearate [cytosol]
   Genes: ACOT2

146. (No3) (HMR_0249No3)
   0.00023148 prot_O95573 [extracellular] + pmet_HMR_0249 [cytosol] → ATP [cytosol] + CoA [cytosol] + stearate [cytosol]
   Genes: ACSL3

147. (No4) (HMR_0249No4)
   0.00023148 prot_P33121 [extracellular] + pmet_HMR_0249 [cytosol] → ATP [cytosol] + CoA [cytosol] + stearate [cytosol]
   Genes: ACSL1

148. (No5) (HMR_0249No5)
   pmet_HMR_0249 [cytosol] + 0.01462 prot_Q8N9L9 [extracellular] → ATP [cytosol] + CoA [cytosol] + stearate [cytosol]
   Genes: ACOT4

149. (No6) (HMR_0249No6)
   0.00023148 prot_Q9ULC5 [extracellular] + pmet_HMR_0249 [cytosol] → ATP [cytosol] + CoA [cytosol] + stearate [cytosol]
   Genes: ACSL5

150. (arm) (arm_HMR_0255)
   (13Z)-octadecenoic acid + ATP + CoA → pmet_HMR_0255  (cytosol)
   Genes: ACSL4 or ACSL3 or ACSL1 or ACSL5

151. (No1) (HMR_0255No1)
   0.0095785 prot_O60488 [extracellular] + pmet_HMR_0255 [cytosol] → (13Z)-octadecenoyl-CoA [cytosol] + AMP [cytosol] + PPi [cytosol]
   Genes: ACSL4

152. (arm) (arm_HMR_0271)
   (13Z)-octadecenoyl-CoA + AMP + PPi → pmet_HMR_0271  (cytosol)
   Genes: ACSL4 or ACSL3 or ACSL1 or ACSL5

153. (No1) (HMR_0271No1)
   0.00023148 prot_O60488 [extracellular] + pmet_HMR_0271 [cytosol] → (7Z)-octadecenoic acid [cytosol] + ATP [cytosol] + CoA [cytosol]
   Genes: ACSL4

154. (reversible) (arm) (arm_HMR_0271_REV)
   (7Z)-octadecenoic acid + ATP + CoA → pmet_HMR_0271_REV  (cytosol)
   Genes: ACSL4 or ACSL3 or ACSL1 or ACSL5

155. (reversible) (No1) (HMR_0271_REVNo1)
   0.0095785 prot_O60488 [extracellular] + pmet_HMR_0271_REV [cytosol] → (13Z)-octadecenoyl-CoA [cytosol] + AMP [cytosol] + PPi [cytosol]
   Genes: ACSL4

156. (reversible) (arm) (arm_HMR_0255_REV)
   (13Z)-octadecenoyl-CoA + AMP + PPi → pmet_HMR_0255_REV  (cytosol)
   Genes: ACSL4 or ACSL3 or ACSL1 or ACSL5

157. (reversible) (No1) (HMR_0255_REVNo1)
   0.00023148 prot_O60488 [extracellular] + pmet_HMR_0255_REV [cytosol] → (13Z)-octadecenoic acid [cytosol] + ATP [cytosol] + CoA [cytosol]
   Genes: ACSL4

158. (reversible) (No2) (HMR_0255_REVNo2)
   0.00023148 prot_O95573 [extracellular] + pmet_HMR_0255_REV [cytosol] → (13Z)-octadecenoic acid [cytosol] + ATP [cytosol] + CoA [cytosol]
   Genes: ACSL3

159. (reversible) (No3) (HMR_0255_REVNo3)
   0.00023148 prot_P33121 [extracellular] + pmet_HMR_0255_REV [cytosol] → (13Z)-octadecenoic acid [cytosol] + ATP [cytosol] + CoA [cytosol]
   Genes: ACSL1

160. (reversible) (No4) (HMR_0255_REVNo4)
   0.00023148 prot_Q9ULC5 [extracellular] + pmet_HMR_0255_REV [cytosol] → (13Z)-octadecenoic acid [cytosol] + ATP [cytosol] + CoA [cytosol]
   Genes: ACSL5

161. (reversible) (No2) (HMR_0271_REVNo2)
   0.0095785 prot_O95573 [extracellular] + pmet_HMR_0271_REV [cytosol] → (13Z)-octadecenoyl-CoA [cytosol] + AMP [cytosol] + PPi [cytosol]
   Genes: ACSL3

162. (reversible) (No3) (HMR_0271_REVNo3)
   0.0095785 prot_P33121 [extracellular] + pmet_HMR_0271_REV [cytosol] → (13Z)-octadecenoyl-CoA [cytosol] + AMP [cytosol] + PPi [cytosol]
   Genes: ACSL1

163. (reversible) (No4) (HMR_0271_REVNo4)
   0.0095785 prot_Q9ULC5 [extracellular] + pmet_HMR_0271_REV [cytosol] → (13Z)-octadecenoyl-CoA [cytosol] + AMP [cytosol] + PPi [cytosol]
   Genes: ACSL5

164. (No2) (HMR_0271No2)
   0.00023148 prot_O95573 [extracellular] + pmet_HMR_0271 [cytosol] → (7Z)-octadecenoic acid [cytosol] + ATP [cytosol] + CoA [cytosol]
   Genes: ACSL3

165. (No3) (HMR_0271No3)
   0.00023148 prot_P33121 [extracellular] + pmet_HMR_0271 [cytosol] → (7Z)-octadecenoic acid [cytosol] + ATP [cytosol] + CoA [cytosol]
   Genes: ACSL1

166. (No4) (HMR_0271No4)
   0.00023148 prot_Q9ULC5 [extracellular] + pmet_HMR_0271 [cytosol] → (7Z)-octadecenoic acid [cytosol] + ATP [cytosol] + CoA [cytosol]
   Genes: ACSL5

167. (No2) (HMR_0255No2)
   0.0095785 prot_O95573 [extracellular] + pmet_HMR_0255 [cytosol] → (13Z)-octadecenoyl-CoA [cytosol] + AMP [cytosol] + PPi [cytosol]
   Genes: ACSL3

168. (No3) (HMR_0255No3)
   0.0095785 prot_P33121 [extracellular] + pmet_HMR_0255 [cytosol] → (13Z)-octadecenoyl-CoA [cytosol] + AMP [cytosol] + PPi [cytosol]
   Genes: ACSL1

169. (No4) (HMR_0255No4)
   0.0095785 prot_Q9ULC5 [extracellular] + pmet_HMR_0255 [cytosol] → (13Z)-octadecenoyl-CoA [cytosol] + AMP [cytosol] + PPi [cytosol]
   Genes: ACSL5

170. (arm) (arm_HMR_0259)
   AMP + cis-vaccenoyl-CoA + PPi → pmet_HMR_0259  (cytosol)
   Genes: ACSL4 or ACSL3 or ACSL1 or ACSL5

171. (No1) (HMR_0259No1)
   0.00023148 prot_O60488 [extracellular] + pmet_HMR_0259 [cytosol] → ATP [cytosol] + cis-vaccenic acid [cytosol] + CoA [cytosol]
   Genes: ACSL4

172. (reversible) (arm) (arm_HMR_0259_REV)
   ATP + cis-vaccenic acid + CoA → pmet_HMR_0259_REV  (cytosol)
   Genes: ACSL4 or ACSL3 or ACSL1 or ACSL5

173. (reversible) (No1) (HMR_0259_REVNo1)
   0.0095785 prot_O60488 [extracellular] + pmet_HMR_0259_REV [cytosol] → AMP [cytosol] + cis-vaccenoyl-CoA [cytosol] + PPi [cytosol]
   Genes: ACSL4

174. (reversible) (No2) (HMR_0259_REVNo2)
   0.0095785 prot_O95573 [extracellular] + pmet_HMR_0259_REV [cytosol] → AMP [cytosol] + cis-vaccenoyl-CoA [cytosol] + PPi [cytosol]
   Genes: ACSL3

175. (reversible) (No3) (HMR_0259_REVNo3)
   0.0095785 prot_P33121 [extracellular] + pmet_HMR_0259_REV [cytosol] → AMP [cytosol] + cis-vaccenoyl-CoA [cytosol] + PPi [cytosol]
   Genes: ACSL1

176. (reversible) (No4) (HMR_0259_REVNo4)
   0.0095785 prot_Q9ULC5 [extracellular] + pmet_HMR_0259_REV [cytosol] → AMP [cytosol] + cis-vaccenoyl-CoA [cytosol] + PPi [cytosol]
   Genes: ACSL5

177. (No2) (HMR_0259No2)
   0.00023148 prot_O95573 [extracellular] + pmet_HMR_0259 [cytosol] → ATP [cytosol] + cis-vaccenic acid [cytosol] + CoA [cytosol]
   Genes: ACSL3

178. (No3) (HMR_0259No3)
   0.00023148 prot_P33121 [extracellular] + pmet_HMR_0259 [cytosol] → ATP [cytosol] + cis-vaccenic acid [cytosol] + CoA [cytosol]
   Genes: ACSL1

179. (No4) (HMR_0259No4)
   0.00023148 prot_Q9ULC5 [extracellular] + pmet_HMR_0259 [cytosol] → ATP [cytosol] + cis-vaccenic acid [cytosol] + CoA [cytosol]
   Genes: ACSL5

180. (arm) (arm_HMR_0267)
   (9E)-octadecenoyl-CoA + AMP + PPi → pmet_HMR_0267  (cytosol)
   Genes: ACSL4 or ACSL3 or ACSL1 or ACSL5

181. (No1) (HMR_0267No1)
   0.00023148 prot_O60488 [extracellular] + pmet_HMR_0267 [cytosol] → ATP [cytosol] + CoA [cytosol] + elaidate [cytosol]
   Genes: ACSL4

182. (reversible) (arm) (arm_HMR_0267_REV)
   ATP + CoA + elaidate → pmet_HMR_0267_REV  (cytosol)
   Genes: ACSL4 or ACSL3 or ACSL1 or ACSL5

183. (reversible) (No1) (HMR_0267_REVNo1)
   0.0095785 prot_O60488 [extracellular] + pmet_HMR_0267_REV [cytosol] → (9E)-octadecenoyl-CoA [cytosol] + AMP [cytosol] + PPi [cytosol]
   Genes: ACSL4

184. (reversible) (No2) (HMR_0267_REVNo2)
   0.0095785 prot_O95573 [extracellular] + pmet_HMR_0267_REV [cytosol] → (9E)-octadecenoyl-CoA [cytosol] + AMP [cytosol] + PPi [cytosol]
   Genes: ACSL3

185. (reversible) (No3) (HMR_0267_REVNo3)
   0.0095785 prot_P33121 [extracellular] + pmet_HMR_0267_REV [cytosol] → (9E)-octadecenoyl-CoA [cytosol] + AMP [cytosol] + PPi [cytosol]
   Genes: ACSL1

186. (reversible) (No4) (HMR_0267_REVNo4)
   0.0095785 prot_Q9ULC5 [extracellular] + pmet_HMR_0267_REV [cytosol] → (9E)-octadecenoyl-CoA [cytosol] + AMP [cytosol] + PPi [cytosol]
   Genes: ACSL5

187. (No2) (HMR_0267No2)
   0.00023148 prot_O95573 [extracellular] + pmet_HMR_0267 [cytosol] → ATP [cytosol] + CoA [cytosol] + elaidate [cytosol]
   Genes: ACSL3

188. (No3) (HMR_0267No3)
   0.00023148 prot_P33121 [extracellular] + pmet_HMR_0267 [cytosol] → ATP [cytosol] + CoA [cytosol] + elaidate [cytosol]
   Genes: ACSL1

189. (No4) (HMR_0267No4)
   0.00023148 prot_Q9ULC5 [extracellular] + pmet_HMR_0267 [cytosol] → ATP [cytosol] + CoA [cytosol] + elaidate [cytosol]
   Genes: ACSL5

190. (arm) (arm_HMR_0275)
   (6Z,9Z)-octadecadienoic acid + ATP + CoA → pmet_HMR_0275  (cytosol)
   Genes: ACSL4 or ACSL3 or ACSL1 or ACSL5

191. (No1) (HMR_0275No1)
   0.0095785 prot_O60488 [extracellular] + pmet_HMR_0275 [cytosol] → (6Z,9Z)-octadecadienoyl-CoA [cytosol] + AMP [cytosol] + PPi [cytosol]
   Genes: ACSL4

192. (reversible) (arm) (arm_HMR_0275_REV)
   (6Z,9Z)-octadecadienoyl-CoA + AMP + PPi → pmet_HMR_0275_REV  (cytosol)
   Genes: ACSL4 or ACSL3 or ACSL1 or ACSL5

193. (reversible) (No1) (HMR_0275_REVNo1)
   0.00023148 prot_O60488 [extracellular] + pmet_HMR_0275_REV [cytosol] → (6Z,9Z)-octadecadienoic acid [cytosol] + ATP [cytosol] + CoA [cytosol]
   Genes: ACSL4

194. (reversible) (No2) (HMR_0275_REVNo2)
   0.00023148 prot_O95573 [extracellular] + pmet_HMR_0275_REV [cytosol] → (6Z,9Z)-octadecadienoic acid [cytosol] + ATP [cytosol] + CoA [cytosol]
   Genes: ACSL3

195. (reversible) (No3) (HMR_0275_REVNo3)
   0.00023148 prot_P33121 [extracellular] + pmet_HMR_0275_REV [cytosol] → (6Z,9Z)-octadecadienoic acid [cytosol] + ATP [cytosol] + CoA [cytosol]
   Genes: ACSL1

196. (reversible) (No4) (HMR_0275_REVNo4)
   0.00023148 prot_Q9ULC5 [extracellular] + pmet_HMR_0275_REV [cytosol] → (6Z,9Z)-octadecadienoic acid [cytosol] + ATP [cytosol] + CoA [cytosol]
   Genes: ACSL5

197. (No2) (HMR_0275No2)
   0.0095785 prot_O95573 [extracellular] + pmet_HMR_0275 [cytosol] → (6Z,9Z)-octadecadienoyl-CoA [cytosol] + AMP [cytosol] + PPi [cytosol]
   Genes: ACSL3

198. (No3) (HMR_0275No3)
   0.0095785 prot_P33121 [extracellular] + pmet_HMR_0275 [cytosol] → (6Z,9Z)-octadecadienoyl-CoA [cytosol] + AMP [cytosol] + PPi [cytosol]
   Genes: ACSL1

199. (No4) (HMR_0275No4)
   0.0095785 prot_Q9ULC5 [extracellular] + pmet_HMR_0275 [cytosol] → (6Z,9Z)-octadecadienoyl-CoA [cytosol] + AMP [cytosol] + PPi [cytosol]
   Genes: ACSL5

200. (arm) (arm_HMR_0279)
   AMP + nonadecanoyl-CoA + PPi → pmet_HMR_0279  (cytosol)
   Genes: ACSL4 or ACSL3 or ACSL1 or ACSL5

201. (No1) (HMR_0279No1)
   0.00023148 prot_O60488 [extracellular] + pmet_HMR_0279 [cytosol] → ATP [cytosol] + CoA [cytosol] + nonadecylic acid [cytosol]
   Genes: ACSL4

202. (reversible) (arm) (arm_HMR_0279_REV)
   ATP + CoA + nonadecylic acid → pmet_HMR_0279_REV  (cytosol)
   Genes: ACSL4 or ACSL3 or ACSL1 or ACSL5